Cardiolipin Biosynthesis CL(14:0/14:0/15:0/i-19:0) (SMP0273225)

Organism: Mus musculus
Category: Metabolite Pathway / Metabolic

Summary
Cardiolipin (CL) is an important component of the inner mitochondrial membrane where it constitutes about 20% of the total lipid composition. It is essential for the optimal function of numerous enzymes that are involved in mitochondrial energy metabolism (Wikipedia). Cardiolipin biosynthesis occurs mainly in the mitochondria, but there also exists an alternative synthesis route for CDP-diacylglycerol that takes place in the endoplasmic reticulum. This second route may supplement this pathway. All membrane-localized enzymes are coloured dark green in the image. First, dihydroxyacetone phosphate (or glycerone phosphate) from glycolysis is used by the cytosolic enzyme glycerol-3-phosphate dehydrogenase [NAD(+)] to synthesize sn-glycerol 3-phosphate. Second, the mitochondrial outer membrane enzyme glycerol-3-phosphate acyltransferase esterifies an acyl-group to the sn-1 position of sn-glycerol 3-phosphate to form 1-acyl-sn-glycerol 3-phosphate (lysophosphatidic acid or LPA). Third, the enzyme 1-acyl-sn-glycerol-3-phosphate acyltransferase converts LPA into phosphatidic acid (PA or 1,2-diacyl-sn-glycerol 3-phosphate) by esterifying an acyl-group to the sn-2 position of the glycerol backbone. PA is then transferred to the inner mitochondrial membrane to continue cardiolipin synthesis. Fourth, magnesium-dependent phosphatidate cytidylyltransferase catalyzes the conversion of PA into CDP-diacylglycerol. Fifth, CDP-diacylglycerol--glycerol-3-phosphate 3-phosphatidyltransferase synthesizes phosphatidylglycerophosphate (PGP). Sixth, phosphatidylglycerophosphatase and protein-tyrosine phosphatase dephosphorylates PGP to form phosphatidylglycerol (PG). Last, cardiolipin synthase catalyzes the synthesis of cardiolipin by transferring a phosphatidyl group from a second CDP-diacylglycerol to PG. It requires a divalent metal cation cofactor.

Proteins
Glycerol-3-phosphate dehydrogenase [NAD(+)], cytoplasmic (Gpd1, P13707); Glycerol-3-phosphate dehydrogenase [NAD(+)], cytoplasmic (Gpd1, Q5DTS5); 1-Acyl-sn-glycerol-3-phosphate acyltransferase epsilon (Agpat5, Q9D1E8); 1-acyl-sn-glycerol-3-phosphate acyltransferase epsilon (Agpat5, Q8CGN6); Phosphatidate cytidylyltransferase 2 (Cds2, Q99L43); Phosphatidate cytidylyltransferase 2 (Cds2, Q6NSU1); CDP-diacylglycerol--glycerol-3-phosphate 3-phosphatidyltransferase, mitochondrial (Pgs1, Q8BHF7); CDP-diacylglycerol--glycerol-3-phosphate 3-phosphatidyltransferase, mitochondrial (Pgs1, Q8R4R7); Phosphatidylglycerophosphatase and protein-tyrosine phosphatase 1 (Ptpmt1, Q66GT5); Phosphatidylglycerophosphatase and protein-tyrosine phosphatase 1 (Ptpmt1, Q9D622); Glycerol-3-phosphate acyltransferase; Cardiolipin synthase

Genes in the diagram
Gpam, Crls1

Metabolites
CDP-DG(14:0/14:0); Coenzyme A; Cytidine monophosphate; Cytidine triphosphate; Dihydroxyacetone phosphate; Glycerol 3-phosphate; Hydrogen Ion; LysoPA(14:0/0:0); NAD; NADH; PA(14:0/14:0); PG(16:0/16:0); PGP(14:0/14:0); Phosphate; Pyrophosphate; Tetradecanoyl-CoA ; Water

Reactions among these elements
1. Dihydroxyacetone phosphate + NADH => Glycerol 3-phosphate + NAD; enzyme: Glycerol-3-phosphate dehydrogenase [NAD(+)], cytoplasmic (Gpd1)
2. CDP-DG(14:0/14:0) + Glycerol 3-phosphate => PGP(14:0/14:0) + Cytidine monophosphate; enzyme: CDP-diacylglycerol--glycerol-3-phosphate 3-phosphatidyltransferase, mitochondrial
3. Tetradecanoyl-CoA  + Glycerol 3-phosphate => Coenzyme A + LysoPA(14:0/0:0); enzyme: Glycerol-3-phosphate acyltransferase (Gpam), glycerol-3-phosphate acyltransferase
4. LysoPA(14:0/0:0) + Tetradecanoyl-CoA  => Coenzyme A + PA(14:0/14:0); enzyme: 1-Acyl-sn-glycerol-3-phosphate acyltransferase epsilon

References
PMID 3027100, PMID 3755721, PMID 3015943, PMID 1721057, PMID 16682971, PMID 16141072